Monoterpenoid biosynthesis in Streptococcus pyogenes serotype M4 (strain MGAS10750)
Subsystem of Path2Models BMID000000140608, a genome-scale metabolic model of Streptococcus pyogenes serotype M4 (strain MGAS10750). It holds 2 reactions.
The model assigns no subsystems; reactions are grouped by the KEGG pathway of their KEGG reaction, so a group may be only a fragment of its pathway. Arrows are two-way because the pipeline did not curate directions.

1. geranyl-diphosphate diphosphate-lyase [(3S)-linalool-forming], EC 4.2.3.-, 4.2.3.25
   Geranyl diphosphate + H2O <-> diphosphate(3-) + (S)-linalool  (intracellular)

2. geranyl-diphosphate diphosphate-lyase [(3R)-linalool-forming], EC 4.2.3.26
   Geranyl diphosphate + H2O <-> diphosphate(3-) + (R)-linalool  (intracellular)